Male whole body metabolic reconstruction, Harvey. (Digital-Metabolic-Twin-Centre/gpuGEM): Reactions with no subsystem (part 84 of 112)
Organism: Homo sapiens
29188 reactions and 1280 genes.

- Stomach_gthrd + Stomach_CE5276 <=> Stomach_CE5025 in the cytosol. Stomach_RE2296C, no gene assigned.
- Stomach_CE5276 => Stomach_h + Stomach_CE5665 in the cytosol. Stomach_DOPACCL, no gene assigned.
- Stomach_h + Stomach_nadph + Stomach_CE4888 <=> Stomach_nadp + Stomach_CE5665 in the cytosol. Stomach_RE2526C, no gene assigned.
- Stomach_h + Stomach_nadph + Stomach_estrone <=> Stomach_nadp + Stomach_estradiol in the cytosol. Stomach_HSD17B1, encoded by HSD17B1 or HSD17B8.
- Stomach_nadp + Stomach_retinol_cis_11 => Stomach_h + Stomach_nadph + Stomach_retinal_11_cis in the cytosol. Stomach_RDH3a, encoded by RDH13 or RDH12 or RDH11 or RDH14 or SDR16C5.
- Stomach_h + Stomach_ncam + Stomach_prpp => Stomach_ppi + Stomach_nmn in the cytosol. Stomach_NMNS, encoded by NAMPT.
- Stomach_h2o + Stomach_nmn <=> Stomach_nh4 + Stomach_nicrnt in the cytosol. Stomach_r0527, no gene assigned.
- Stomach_h2o + Stomach_cys_L <=> Stomach_nh4 + Stomach_h + Stomach_pyr + Stomach_HC00250 in the cytosol. Stomach_r0193, encoded by CTH.
- Stomach_h + Stomach_ctp + Stomach_ethamp => Stomach_ppi + Stomach_cdpea in the cytosol. Stomach_PETHCT, encoded by PCYT2.
- Stomach_cdpea + Stomach_dag_hs => Stomach_h + Stomach_cmp + Stomach_pe_hs in the cytosol. Stomach_CEPTE, encoded by CEPT1.
- Stomach_h + Stomach_atp + Stomach_so4 => Stomach_ppi + Stomach_aps in the cytosol. Stomach_SADT, encoded by PAPSS2 or PAPSS1.
- Stomach_atp + Stomach_aps => Stomach_h + Stomach_adp + Stomach_paps in the cytosol. Stomach_ADSK, encoded by PAPSS2 or PAPSS1.
- Stomach_h + Stomach_ser_L + Stomach_pmtcoa => Stomach_co2 + Stomach_3dsphgn + Stomach_coa in the cytosol. Stomach_SERPT, encoded by SPTLC1 and SPTLC2 and SPTLC3.
- Stomach_atp + Stomach_coa + Stomach_lnlnca => Stomach_amp + Stomach_ppi + Stomach_lnlncacoa in the cytosol. Stomach_FACOAL1832, encoded by ACSL1.
- Stomach_o2 + Stomach_h + Stomach_nadph + Stomach_lnlncacoa => 2 Stomach_h2o + Stomach_nadp + Stomach_strdnccoa in the cytosol. Stomach_HMR_2472, encoded by FADS2 or FADS1 or FADS3.
- Stomach_h2o + Stomach_atp + Stomach_asp_L + Stomach_gln_L => Stomach_h + Stomach_glu_L + Stomach_amp + Stomach_ppi + Stomach_asn_L in the cytosol. Stomach_ASNS1, encoded by ASNS or ASNS or ASNS.
- 20.6508 Stomach_h2o [cytosol] + 20.7045 Stomach_atp [cytosol] + 0.38587 Stomach_glu_L [cytosol] + 0.35261 Stomach_asp_L [cytosol] + 0.036117 Stomach_gtp [cytosol] + 0.50563 Stomach_ala_L [cytosol] + 0.27942 Stomach_asn_L [cytosol] + 0.046571 Stomach_cys_L [cytosol] + 0.326 Stomach_gln_L [cytosol] + 0.53889 Stomach_gly [cytosol] + 0.39253 Stomach_ser_L [cytosol] + 0.31269 Stomach_thr_L [cytosol] + 0.59211 Stomach_lys_L [cytosol] + 0.35926 Stomach_arg_L [cytosol] + 0.15302 Stomach_met_L [cytosol] + 0.023315 Stomach_pail_hs [cytosol] + 0.039036 Stomach_ctp [cytosol] + 0.15446 Stomach_pchol_hs [cytosol] + 0.055374 Stomach_pe_hs [cytosol] + 0.020401 Stomach_chsterol [cytosol] + 0.002914 Stomach_pglyc_hs [cytosol] + 0.011658 Stomach_clpn_hs [cytosol] + 0.053446 Stomach_utp [cytosol] + 0.27519 Stomach_g6p [cytosol] + 0.12641 Stomach_his_L [cytosol] + 0.15967 Stomach_tyr_L [cytosol] + 0.28608 Stomach_ile_L [cytosol] + 0.54554 Stomach_leu_L [cytosol] + 0.013306 Stomach_trp_L [cytosol] + 0.25947 Stomach_phe_L [cytosol] + 0.41248 Stomach_pro_L [cytosol] + 0.005829 Stomach_ps_hs [cytosol] + 0.017486 Stomach_sphmyln_hs [cytosol] + 0.35261 Stomach_val_L [cytosol] => 20.6508 Stomach_h [cytosol] + 20.6508 Stomach_adp [cytosol] + 20.6508 Stomach_pi [cytosol] + Stomach_lipid_membrane [cytosol] + Stomach_proteome [cytosol] + Stomach_transcriptome [cytosol] + Stomach_biomass_maintenance_dummy_objective. Stomach_biomass_maintenance, no gene assigned.
- 2 Stomach_h + 2 Stomach_nadph + Stomach_6pthp => 2 Stomach_nadp + Stomach_thbpt in the cytosol. Stomach_SPR, encoded by SPR.
- Stomach_h + Stomach_nadph + Stomach_xylu_L <=> Stomach_nadp + Stomach_xylt in the cytosol. Stomach_XYLUR, encoded by DCXR.
- Stomach_nadp + 2 Stomach_cys_L <=> Stomach_h + Stomach_nadph + Stomach_Lcystin in the cytosol. Stomach_r0027, encoded by TXNRD2 or TXNRD1.
- Stomach_h + Stomach_nadph + Stomach_trdox => Stomach_nadp + Stomach_trdrd in the cytosol. Stomach_TRDR, encoded by TXNRD1 or TXNRD1 or TXNRD1 or TXNRD1.
- Stomach_nadp + Stomach_glyc => Stomach_h + Stomach_nadph + Stomach_glyald in the cytosol. Stomach_r0245, encoded by AKR1B1 or AKR1A1.
- Stomach_h2o + Stomach_nad + Stomach_glyald <=> 2 Stomach_h + Stomach_nadh + Stomach_glyc_R in the cytosol. Stomach_r0392, encoded by ALDH3A2 or ALDH2 or ALDH1B1 or ALDH9A1 or ALDH7A1.
- Stomach_atp + Stomach_glyc_R => Stomach_h + Stomach_adp + Stomach_3pg in the cytosol. Stomach_r0339, encoded by GLYCTK.
- Stomach_2pg <=> Stomach_3pg in the cytosol. Stomach_PGM, encoded by BPGM or PGAM1 or PGAM2 or PGAM2 or BPGM.
- Stomach_h + Stomach_acgal1p + Stomach_utp => Stomach_ppi + Stomach_udpacgal in the cytosol. Stomach_UAGALDP, no gene assigned.
- Stomach_ppi + Stomach_orot5p <=> Stomach_orot + Stomach_prpp in the cytosol. Stomach_ORPT, encoded by UMPS.
- Stomach_ppi + Stomach_nicrnt <=> Stomach_h + Stomach_nac + Stomach_prpp in the cytosol. Stomach_r0391, encoded by NAPRT or QPRT.
- Stomach_h2o + 2 Stomach_h + Stomach_cala => Stomach_nh4 + Stomach_co2 + Stomach_ala_B in the cytosol. Stomach_UPPN, encoded by UPB1.
- Stomach_atp + Stomach_ala_B + Stomach_his_L => Stomach_h + Stomach_amp + Stomach_ppi + Stomach_carn in the cytosol. Stomach_r0283, encoded by CARNS1.
- Stomach_h2o + Stomach_carn => Stomach_ala_B + Stomach_his_L in the cytosol. Stomach_NBAHH_ir, encoded by CNDP1 or CNDP2.
- Stomach_his_L => Stomach_nh4 + Stomach_urcan in the cytosol. Stomach_HISD, encoded by DDC or HDC.
- Stomach_nh4 + Stomach_atp + Stomach_utp => 2 Stomach_h + Stomach_adp + Stomach_pi + Stomach_ctp in the cytosol. Stomach_CTPS1, encoded by CTPS1 or CTPS2.
- Stomach_ctp + 0.1 Stomach_dolichol_L => Stomach_h + Stomach_cdp + 0.1 Stomach_dolp_L in the cytosol. Stomach_DOLK_L, no gene assigned.
- 0.1 Stomach_dolp_L + Stomach_udpg => Stomach_udp + 0.1 Stomach_dolglcp_L in the cytosol. Stomach_UDPDOLPT_L, encoded by ALG5.
- Stomach_h + Stomach_pep + Stomach_gdp => Stomach_pyr + Stomach_gtp in the cytosol. Stomach_r0122, encoded by PKLR.
- Stomach_oaa + Stomach_gtp => Stomach_co2 + Stomach_pep + Stomach_gdp in the cytosol. Stomach_PEPCK, encoded by PCK1.
- Stomach_gdp + Stomach_trdrd => Stomach_h2o + Stomach_dgdp + Stomach_trdox in the cytosol. Stomach_RNDR2, encoded by (RRM1 and RRM2) or RRM2B.
- Stomach_h2o + Stomach_biocyt => Stomach_lys_L + Stomach_btn in the cytosol. Stomach_BTND1, encoded by BTD.
- 20.6508 Stomach_h2o [cytosol] + 20.7045 Stomach_atp [cytosol] + 0.38587 Stomach_glu_L [cytosol] + 0.35261 Stomach_asp_L [cytosol] + 0.036117 Stomach_gtp [cytosol] + 0.50563 Stomach_ala_L [cytosol] + 0.27942 Stomach_asn_L [cytosol] + 0.046571 Stomach_cys_L [cytosol] + 0.326 Stomach_gln_L [cytosol] + 0.53889 Stomach_gly [cytosol] + 0.39253 Stomach_ser_L [cytosol] + 0.31269 Stomach_thr_L [cytosol] + 0.59211 Stomach_lys_L [cytosol] + 0.35926 Stomach_arg_L [cytosol] + 0.15302 Stomach_met_L [cytosol] + 0.023315 Stomach_pail_hs [cytosol] + 0.039036 Stomach_ctp [cytosol] + 0.15446 Stomach_pchol_hs [cytosol] + 0.055374 Stomach_pe_hs [cytosol] + 0.020401 Stomach_chsterol [cytosol] + 0.002914 Stomach_pglyc_hs [cytosol] + 0.011658 Stomach_clpn_hs [cytosol] + 0.053446 Stomach_utp [cytosol] + 0.27519 Stomach_g6p [cytosol] + 0.12641 Stomach_his_L [cytosol] + 0.15967 Stomach_tyr_L [cytosol] + 0.28608 Stomach_ile_L [cytosol] + 0.54554 Stomach_leu_L [cytosol] + 0.013306 Stomach_trp_L [cytosol] + 0.25947 Stomach_phe_L [cytosol] + 0.41248 Stomach_pro_L [cytosol] + 0.005829 Stomach_ps_hs [cytosol] + 0.017486 Stomach_sphmyln_hs [cytosol] + 0.35261 Stomach_val_L [cytosol] + 0.009898 Stomach_dgtp [nucleus] + 0.009442 Stomach_dctp [nucleus] + 0.013183 Stomach_datp [nucleus] + 0.013091 Stomach_dttp [nucleus] => 20.6508 Stomach_h [cytosol] + 20.6508 Stomach_adp [cytosol] + 20.6508 Stomach_pi [cytosol] + Stomach_biomass [lu]. Stomach_biomass_reaction, no gene assigned.
- Stomach_h + Stomach_gtp + Stomach_man1p => Stomach_ppi + Stomach_gdpmann in the cytosol. Stomach_r0208, encoded by GMPPA or GMPPB.
- Stomach_gdpmann => Stomach_h2o + Stomach_gdpddman in the cytosol. Stomach_GMAND, encoded by GMDS.
- Stomach_h + Stomach_nadh + Stomach_gdpddman => Stomach_nad + Stomach_gdpfuc in the cytosol. Stomach_r0782, encoded by GFUS.
- Stomach_gdpfuc + Stomach_galacglcgalgluside_hs => Stomach_h + Stomach_gdp + Stomach_M02195 in the cytosol. Stomach_HMR_0864, encoded by FUT1 or FUT2.
- Stomach_udpgal + Stomach_M02195 => Stomach_h + Stomach_udp + Stomach_galfucgalacglcgalgluside_hs in the cytosol. Stomach_HMR_0868, encoded by ABO or ABO.
- Stomach_h + Stomach_gdp + Stomach_fucgalfucgalacglcgalgluside_hs <=> Stomach_gdpfuc + Stomach_galfucgalacglcgalgluside_hs in the cytosol. Stomach_HMR_0873, encoded by FUT5 or FUT6 or FUT3.
- Stomach_h + Stomach_nadh + Stomach_dhf => Stomach_nad + Stomach_thf in the cytosol. Stomach_r0224, encoded by DHFR.
- Stomach_nad + Stomach_lald_D => Stomach_h + Stomach_nadh + Stomach_mthgxl in the cytosol. Stomach_ALCD22_D, encoded by ADH1C or ADHFE1 or (ADH1C and ADH1A) or ADH4 or ADH6 or PTGR3 or (ADH1B and ADH1A) or ADH5 or ADH1A or ADH1B or PTGR3 or ADH7 or (ADH1B and ADH1C).
- Stomach_h + Stomach_crn + Stomach_malcoa <=> Stomach_coa + Stomach_HC10859 in the cytosol. Stomach_r0431, encoded by CPT1A and CPT2.
- Stomach_atp + Stomach_coa + Stomach_tmndnc => Stomach_amp + Stomach_ppi + Stomach_tmndnccoa in the cytosol. Stomach_FACOAL205, encoded by ACSL1.
- Stomach_h + Stomach_g1p + Stomach_utp <=> Stomach_ppi + Stomach_udpg in the cytosol. Stomach_GALU, encoded by UGP2 or UGP2.
- Stomach_h + Stomach_utp + Stomach_gal1p <=> Stomach_udpgal + Stomach_ppi in the cytosol. Stomach_GALT, encoded by B3GALT6.
- Stomach_h2o + Stomach_ppi => Stomach_h + 2 Stomach_pi in the cytosol. Stomach_PPA, no gene assigned.
- Stomach_o2 + 2 Stomach_h + Stomach_pmtcoa + 2 Stomach_HC00619 => 2 Stomach_h2o + Stomach_hdcoa + 2 Stomach_HC00617 in the cytosol. Stomach_r0510, encoded by SCD or SCD5.
- Stomach_nadh + 2 Stomach_HC00617 => Stomach_h + Stomach_nad + 2 Stomach_HC00619 in the cytosol. Stomach_r0023, encoded by CYB5R3 or CYB5R1 or CYB5R2.
- Stomach_h2o + Stomach_nadp + Stomach_betald <=> 2 Stomach_h + Stomach_nadph + Stomach_glyb in the cytosol. Stomach_r0553, encoded by ALDH7A1.
- Stomach_h + Stomach_so3 + Stomach_mercppyr => Stomach_pyr + Stomach_HC01501 in the cytosol. Stomach_r0595, encoded by MPST or TST.
- Stomach_h2o + Stomach_HC01501 => 2 Stomach_h + Stomach_so4 + Stomach_HC00250 in the cytosol. Stomach_r0795, no gene assigned.
- Stomach_nad + Stomach_4hpro_LT <=> 2 Stomach_h + Stomach_nadh + Stomach_1p3h5c in the cytosol. Stomach_r0615, encoded by PYCR2 or PYCR1.
- Stomach_nad + Stomach_xylt <=> Stomach_h + Stomach_nadh + Stomach_xylu_L in the cytosol. Stomach_r0784, no gene assigned.
- 8 Stomach_h + Stomach_atp + Stomach_coa + Stomach_strdnc => Stomach_amp + Stomach_ppi + Stomach_stcoa in the cytosol. Stomach_r1254, encoded by ACSL4 or ACSL3 or ACSBG2 or SLC27A2 or ACSL1 or ACSL6 or ACSL5.
- Stomach_h + Stomach_stcoa + Stomach_malcoa => Stomach_co2 + Stomach_coa + Stomach_CE2251 in the cytosol. Stomach_RE0565C, encoded by ELOVL4 or ELOVL6 or ELOVL5 or ELOVL2.
- Stomach_h + Stomach_nadph + Stomach_CE2251 <=> Stomach_nadp + Stomach_CE2247 in the cytosol. Stomach_RE0566C, no gene assigned.
- Stomach_CE2247 <=> Stomach_h2o + Stomach_CE2243 in the cytosol. Stomach_RE0567C, no gene assigned.
- Stomach_h + Stomach_nadph + Stomach_CE2243 <=> Stomach_nadp + Stomach_arachcoa in the cytosol. Stomach_RE0568C, encoded by RPL14.
- Stomach_h2o + Stomach_arachcoa <=> Stomach_h + Stomach_coa + Stomach_arach in the cytosol. Stomach_RE0577C, encoded by ACOT6 or ACOT1 or BAAT.
- Stomach_atp + Stomach_coa + Stomach_crvnc => Stomach_amp + Stomach_ppi + Stomach_c226coa in the cytosol. Stomach_FACOAL226, encoded by ACSL1.
- Stomach_crn + Stomach_lnlccoa <=> Stomach_coa + Stomach_lnlccrn in the cytosol. Stomach_LNLCCPT1, encoded by CPT1B or CPT1B or CPT1B or CPT1C or CPT1A or CPT1B.
- Stomach_h2o + Stomach_docoscoa <=> Stomach_h + Stomach_coa + Stomach_docosac in the cytosol. Stomach_RE0578C, encoded by ACOT6 or ACOT1 or BAAT.
- Stomach_h2o + Stomach_ppcoa <=> Stomach_h + Stomach_coa + Stomach_ppa in the cytosol. Stomach_RE2649C, encoded by ACOT6 or ACOT1 or BAAT.
- Stomach_h2o + Stomach_odecoa <=> Stomach_h + Stomach_coa + Stomach_ocdcea in the cytosol. Stomach_RE3245C, no gene assigned.
- Stomach_crn + Stomach_3hdeccoa <=> Stomach_coa + Stomach_3hdececrn in the cytosol. Stomach_C161OHc, encoded by CPT1A or CPT1B or CPT1C.
- Stomach_crn + Stomach_3hbcoa_R <=> Stomach_coa + Stomach_3bcrn in the cytosol. Stomach_C4OHc, encoded by CPT1A or CPT1B or CPT1C.
- Stomach_crn + Stomach_2mb2coa <=> Stomach_coa + Stomach_c51crn in the cytosol. Stomach_C51CPT1, encoded by CPT1A or CPT1B or CPT1C.
- Stomach_crn + Stomach_occoa <=> Stomach_coa + Stomach_c8crn in the cytosol. Stomach_C80CPT1, encoded by CPT1A or CPT1B or CPT1C.
- Stomach_atp + Stomach_coa + Stomach_docosac => Stomach_amp + Stomach_ppi + Stomach_docoscoa in the cytosol. Stomach_DOCOSACT, encoded by ACSBG1 or ACSBG2.
- Stomach_atp + Stomach_coa + Stomach_succ => Stomach_amp + Stomach_ppi + Stomach_succoa in the cytosol. Stomach_SUCCACT, no gene assigned.
- Stomach_h2o + Stomach_hxcoa <=> Stomach_h + Stomach_coa + Stomach_hxa in the cytosol. Stomach_HXCOAc, no gene assigned.
- 2 Stomach_accoa <=> Stomach_coa + Stomach_aacoa in the cytosol. Stomach_ACACT1r, encoded by (HADHA and HADHB) or ACAT1.
- Stomach_h2o + Stomach_accoa + Stomach_aacoa => Stomach_h + Stomach_coa + Stomach_hmgcoa in the cytosol. Stomach_HMGCOASi, encoded by HMGCS1 or HMGCS1.
- Stomach_coa + Stomach_HC01668 => Stomach_h + Stomach_amp + Stomach_ppcoa in the cytosol. Stomach_r0220, encoded by ACSS3 or ACSS2 or ACSS1.
- Stomach_h + Stomach_nadph + Stomach_HC02228 => Stomach_nadp + Stomach_hxdcal in the cytosol. Stomach_r1457, no gene assigned.
- Stomach_ethamp + Stomach_hxdcal => Stomach_sph1p in the cytosol. Stomach_r0537, encoded by SGPL1.
- Stomach_h2o + Stomach_sph1p => Stomach_pi + Stomach_sphgn in the cytosol. Stomach_r0787, encoded by PLPP1 or SGPP1 or PLPP2 or PLPP3 or SGPP2.
- 3 Stomach_pi + Stomach_glygn2 => 3 Stomach_g1p + Stomach_dxtrn in the cytosol. Stomach_GLPASE1, encoded by PYGB or PYGM or PYGL.
- Stomach_h2o + Stomach_dxtrn => Stomach_glc_D + Stomach_glygn3 in the cytosol. Stomach_GLDBRAN, encoded by AGL or AGL or AGL or AGL or AGL or AGL.
- Stomach_itp + Stomach_glc_D => Stomach_h + Stomach_idp + Stomach_g6p in the cytosol. Stomach_r0354, encoded by GCK or HK1 or HK2 or HK3.
- 3 Stomach_nadp + 3 Stomach_g6p => 3 Stomach_h + 3 Stomach_nadph + 3 Stomach_6pgl in the cytosol. Stomach_G6PDH2c, encoded by G6PD.
- 3 Stomach_h2o + 3 Stomach_6pgl => 3 Stomach_h + 3 Stomach_6pgc in the cytosol. Stomach_PGLc, encoded by PGLS.
- Stomach_nadp + Stomach_6pgc => Stomach_nadph + Stomach_co2 + Stomach_ru5p_D in the cytosol. Stomach_GND, encoded by PGD.
- 2 Stomach_o2 + 2 Stomach_nadph + Stomach_arg_L => 2 Stomach_h2o + 2 Stomach_nadp + Stomach_citr_L + Stomach_no in the cytosol. Stomach_r0145, encoded by NOS2 or NOS1 or NOS3.
- Stomach_h2o + Stomach_56dura => Stomach_h + Stomach_cala in the cytosol. Stomach_DHPM1, encoded by DPYS or DPYSL3 or DPYSL2.
- Stomach_h2o + Stomach_chsterols <=> Stomach_h + Stomach_chsterol + Stomach_so4 in the cytosol. Stomach_RE1100C, encoded by STS.
- Stomach_paps + Stomach_chsterol => Stomach_h + Stomach_pap + Stomach_chsterols in the cytosol. Stomach_CHSTEROLSULT, encoded by SULT2B1 or SULT1A3.
- Stomach_o2 + Stomach_h + Stomach_nadph + Stomach_vitd3 => Stomach_h2o + Stomach_25hvitd3 + Stomach_nadp in the cytosol. Stomach_RE1303C, no gene assigned.
- Stomach_h2o + Stomach_ethamp => Stomach_pi + Stomach_etha in the cytosol. Stomach_ETHP, encoded by PHOSPHO1.
- Stomach_atp + Stomach_etha => Stomach_h + Stomach_adp + Stomach_ethamp in the cytosol. Stomach_ETHAK, encoded by CHKA or ETNK1 or CHKA or ETNK2 or CHKB.
- Stomach_h2o + Stomach_ethamp => Stomach_nh4 + Stomach_pi + Stomach_acald in the cytosol. Stomach_r0186, encoded by ETNPPL.
- Stomach_h2o + Stomach_nad + Stomach_acald => 2 Stomach_h + Stomach_nadh + Stomach_ac in the cytosol. Stomach_ALDD2x, encoded by ALDH1B1 or ALDH2.
- Stomach_nad + Stomach_sbt_D <=> Stomach_h + Stomach_nadh + Stomach_glc_D in the cytosol. Stomach_RE1342C, no gene assigned.
- Stomach_atp + Stomach_glc_D => Stomach_h + Stomach_adp + Stomach_g6p in the cytosol. Stomach_HEX1, encoded by GCK or HK2 or HK1 or GCK or HKDC1 or HK1 or GCK or HK1 or HK1 or HK3 or HK1.
- Stomach_g6p <=> Stomach_f6p in the cytosol. Stomach_PGI, encoded by PTGIS.
- Stomach_utp + Stomach_f6p => Stomach_h + Stomach_udp + Stomach_fdp in the cytosol. Stomach_r0191, encoded by PFKL.
- Stomach_fdp <=> Stomach_dhap + Stomach_g3p in the cytosol. Stomach_FBA, encoded by ALDOA or ALDOB or ALDOA or ALDOC or ALDOA.
- Stomach_nad + Stomach_glyc3p <=> Stomach_h + Stomach_nadh + Stomach_dhap in the cytosol. Stomach_G3PD1, encoded by GPD1.
- Stomach_dhap <=> Stomach_g3p in the cytosol. Stomach_TPI, encoded by TPI1 or TPI1P2.
- Stomach_g3p + Stomach_s7p <=> Stomach_f6p + Stomach_e4p in the cytosol. Stomach_TALA, encoded by TALDO1.
- Stomach_xu5p_D + Stomach_e4p <=> Stomach_g3p + Stomach_f6p in the cytosol. Stomach_TKT2, encoded by TKT or TKTL2 or TKTL1.
- Stomach_gln_L + Stomach_f6p => Stomach_glu_L + Stomach_gam6p in the cytosol. Stomach_GF6PTA, encoded by GFPT1 or GFPT2.
- Stomach_atp + Stomach_glu_L + Stomach_cys_L => Stomach_h + Stomach_adp + Stomach_pi + Stomach_glucys in the cytosol. Stomach_GLUCYS, encoded by GCLC and GCLM.
- Stomach_atp + Stomach_gly + Stomach_glucys => Stomach_h + Stomach_adp + Stomach_pi + Stomach_gthrd in the cytosol. Stomach_GTHS, encoded by GSS.
- Stomach_mthgxl + Stomach_gthrd => Stomach_lgt_S in the cytosol. Stomach_LGTHL, encoded by GLO1.
- Stomach_h2o + Stomach_lgt_S => Stomach_h + Stomach_gthrd + Stomach_lac_D in the cytosol. Stomach_GLYOX, encoded by HAGH.
- Stomach_gthrd + Stomach_23dh1i56dio <=> Stomach_4glu56dihdind in the cytosol. Stomach_DACGST, encoded by GSTM2.
- Stomach_o2 + Stomach_h + Stomach_nadh + Stomach_dhcrm_hs => 2 Stomach_h2o + Stomach_nad + Stomach_crm_hs in the cytosol. Stomach_RE2675C, no gene assigned.
- Stomach_pchol_hs + Stomach_crm_hs => Stomach_dag_hs + Stomach_sphmyln_hs in the cytosol. Stomach_SMS, encoded by SGMS1.
- Stomach_atp + Stomach_dag_hs => Stomach_h + Stomach_adp + Stomach_pa_hs in the cytosol. Stomach_DAGK_hs, encoded by DGKI or DGKB or DGKZ or DGKH or DGKG or DGKB or DGKZ or DGKD or DGKA or DGKH or DGKE or DGKZ or DGKB or DGKD or DGKQ.
- Stomach_nadp + Stomach_prostgf2 <=> Stomach_h + Stomach_nadph + Stomach_prostgh2 in the cytosol. Stomach_RE2799C, no gene assigned.
- Stomach_h + Stomach_pep + Stomach_dtdp <=> Stomach_pyr + Stomach_dttp in the cytosol. Stomach_RE2954C, encoded by PKM.
- Stomach_pyr + Stomach_ser_L => Stomach_ala_L + Stomach_hpyr in the cytosol. Stomach_r0160, encoded by AGXT.
- Stomach_ala_L <=> Stomach_ala_D in the cytosol. Stomach_ALAR, encoded by PLPBP.
- Stomach_nad + Stomach_lac_D <=> Stomach_h + Stomach_pyr + Stomach_nadh in the cytosol. Stomach_LDH_D, encoded by LDHD or LDHD.
- Stomach_h + Stomach_lnlccoa + Stomach_malcoa => Stomach_co2 + Stomach_coa + Stomach_CE4841 in the cytosol. Stomach_RE3161C, encoded by ELOVL4 or ELOVL6 or ELOVL5 or ELOVL2.
- Stomach_h + Stomach_nadph + Stomach_CE4841 <=> Stomach_nadp + Stomach_CE4840 in the cytosol. Stomach_RE3162C, no gene assigned.
- Stomach_CE4840 <=> Stomach_h2o + Stomach_CE4842 in the cytosol. Stomach_RE3163C, no gene assigned.
- Stomach_h2o + Stomach_CE4842 => Stomach_h + Stomach_coa + Stomach_eic21114tr in the cytosol. Stomach_EIC21114TRc, encoded by ACOT1 or ACOT7 or ACOT11 or ACOT13.
- Stomach_atp + Stomach_coa + Stomach_caproic => Stomach_amp + Stomach_ppi + Stomach_hxcoa in the cytosol. Stomach_HMR_0168, encoded by ACSM3 or ACSM2B or ACSM1 or ACSM5 or ACSM2A or ACSM4.
- Stomach_h2o + Stomach_hxcoa => Stomach_h + Stomach_coa + Stomach_caproic in the cytosol. Stomach_CAPROICc, no gene assigned.
- Stomach_atp + Stomach_coa + Stomach_thcholstoic => Stomach_amp + Stomach_ppi + Stomach_cholcoar in the cytosol. Stomach_HMR_1627, encoded by SLC27A5 or SLC27A2.
- Stomach_atp + Stomach_coa + Stomach_T4hcinnm => Stomach_amp + Stomach_ppi + Stomach_coucoa in the cytosol. Stomach_HMR_6784, no gene assigned.
- Stomach_h2o + Stomach_nad + Stomach_coa + Stomach_coucoa => Stomach_h + Stomach_nadh + Stomach_accoa + Stomach_4hbzcoa in the cytosol. Stomach_HMR_6785, no gene assigned.
- Stomach_h2o + Stomach_4hbzcoa => Stomach_h + Stomach_coa + Stomach_4hbz in the cytosol. Stomach_HMR_6786, no gene assigned.
- Stomach_crn + Stomach_pmtcoa <=> Stomach_coa + Stomach_pmtcrn in the cytosol. Stomach_C160CPT1, encoded by CPT1C or CPT1B or CPT1A or CPT1B or CPT1B.
- Stomach_crn + Stomach_hdcoa <=> Stomach_coa + Stomach_hdcecrn in the cytosol. Stomach_C161CPT1, encoded by CPT1B or CPT1B or CPT1B or CPT1C or CPT1A or CPT1B.
- Stomach_crn + Stomach_stcoa <=> Stomach_coa + Stomach_stcrn in the cytosol. Stomach_C180CPT1, encoded by CPT1B or CPT1B or CPT1C or CPT1B or CPT1A or CPT1B.
- Stomach_crn + Stomach_odecoa <=> Stomach_coa + Stomach_odecrn in the cytosol. Stomach_C181CPT1, encoded by CPT1C or CPT1B or CPT1A or CPT1B or CPT1B or CPT1B.
- Stomach_atp + Stomach_coa + Stomach_phyt => Stomach_amp + Stomach_ppi + Stomach_phytcoa in the cytosol. Stomach_FACOAL206, encoded by SLC27A2.
- Stomach_crn + Stomach_strdnccoa <=> Stomach_coa + Stomach_strdnccrn in the cytosol. Stomach_STRDNCCPT1, encoded by CPT1B or CPT1B or CPT1B or CPT1C or CPT1A or CPT1B.
- Stomach_atp + Stomach_coa + Stomach_ddca => Stomach_amp + Stomach_ppi + Stomach_ddcacoa in the cytosol. Stomach_HMR_0188, encoded by ACSL4 or ACSBG1 or ACSL3 or ACSBG2 or SLC27A2 or ACSL1 or ACSL6 or ACSL5.
- 3 Stomach_h + 2 Stomach_nadph + Stomach_malcoa + Stomach_ddcacoa => Stomach_h2o + 2 Stomach_nadp + Stomach_co2 + Stomach_coa + Stomach_tdcoa in the cytosol. Stomach_FAS140COA, encoded by (FASN) or (FASN and ELOVL6) and (ELOVL5) and (ELOVL2).
- Stomach_h2o + Stomach_f26bp => Stomach_pi + Stomach_f6p in the cytosol. Stomach_FBP26, encoded by FBP1 or PFKFB4 or PFKFB1 or PFKFB3 or PFKFB2 or FBP2.
- Stomach_man6p <=> Stomach_f6p in the cytosol. Stomach_MAN6PI, encoded by MPI.
- Stomach_atp + Stomach_f6p => Stomach_h + Stomach_adp + Stomach_fdp in the cytosol. Stomach_PFK, encoded by PFKFB4 or PFKFB1 or PFKFB3 or PFKFB2.
- Stomach_h2o + Stomach_fdp => Stomach_pi + Stomach_f6p in the cytosol. Stomach_FBP, encoded by FBP1 or PFKFB4 or PFKFB1 or PFKFB3 or PFKFB2 or FBP2.
- Stomach_pi + Stomach_uri <=> Stomach_ura + Stomach_r1p in the cytosol. Stomach_PYNP2r, encoded by UPP1 or UPP2 or UPP1.
- Stomach_pi + Stomach_rnam <=> Stomach_h + Stomach_ncam + Stomach_r1p in the cytosol. Stomach_PNP, encoded by PNP.
- Stomach_h2o + Stomach_pail_hs <=> Stomach_h + Stomach_pa_hs + Stomach_inost in the cytosol. Stomach_RE3273C, encoded by PLD2.
- Stomach_h + Stomach_nadph + Stomach_CE5944 <=> Stomach_nadp + Stomach_CE4987 in the cytosol. Stomach_RE3432C, encoded by CBR3 or CBR1.
- Stomach_CE4987 <=> Stomach_CE4988 in the cytosol. Stomach_RE3431C, no gene assigned.
- Stomach_nadp + Stomach_CE4988 <=> Stomach_h + Stomach_nadph + Stomach_CE5944 in the cytosol. Stomach_HMR_1280, encoded by DHRS4 or CBR1 or CBR3.
- 2 Stomach_h + Stomach_nadph + Stomach_mlthf => Stomach_nadp + Stomach_5mthf in the cytosol. Stomach_MTHFR3, encoded by MTHFR.
- Stomach_5mthf + Stomach_dhbpt => Stomach_h + Stomach_thbpt + Stomach_mlthf in the cytosol. Stomach_DHPR2, no gene assigned.
- 2 Stomach_h + Stomach_nadph + Stomach_1pyr5c => Stomach_nadp + Stomach_pro_L in the cytosol. Stomach_P5CR, encoded by PYCR1 or PYCR1.
- Stomach_h + Stomach_nadph + Stomach_prostgd2 <=> Stomach_nadp + Stomach_prostgf2 in the cytosol. Stomach_HMR_1329, encoded by AKR1C3.
- Stomach_h2o + Stomach_nadp => Stomach_pi + Stomach_nad in the cytosol. Stomach_HMR_4270, encoded by ACP3 or ACP5 or ACP4 or ACP1 or PXYLP1 or ACP6 or ACP7.
- Stomach_h2o + Stomach_nad + Stomach_n4abutn => 2 Stomach_h + Stomach_nadh + Stomach_4aabutn in the cytosol. Stomach_NABTNO, encoded by ALDH1A2 or ALDH7A1 or ALDH1A1 or ALDH3A2 or ALDH1A2 or ALDH9A1 or ALDH1A2.
- Stomach_nad + Stomach_prostgf2 <=> Stomach_h + Stomach_nadh + Stomach_15kprostgf2 in the cytosol. Stomach_15KPROSTGF2c, encoded by HPGD.
- Stomach_prostgi2 <=> Stomach_15kprostgf2 in the cytosol. Stomach_PROSTGI2c, no gene assigned.
- Stomach_o2 + 2 Stomach_h + Stomach_cpppg3 => 2 Stomach_h2o + 2 Stomach_co2 + Stomach_pppg9 in the cytosol. Stomach_CPPPGO, encoded by CPOX.
- Stomach_h2o + Stomach_Lfmkynr => Stomach_h + Stomach_for + Stomach_Lkynr in the cytosol. Stomach_FKYNH, encoded by AFMID.
- Stomach_h2o + Stomach_Lkynr => Stomach_h + Stomach_ala_L + Stomach_anth in the cytosol. Stomach_KYN, encoded by KYNU.
- Stomach_o2 + 4 Stomach_h + 4 Stomach_fe2 => 2 Stomach_h2o + 4 Stomach_fe3 in the cytosol. Stomach_FERO, encoded by HEPH.
- Stomach_h2o + Stomach_4fumacac => Stomach_h + Stomach_acac + Stomach_fum in the cytosol. Stomach_FUMAC, encoded by FAH.
- Stomach_h + Stomach_atp + Stomach_fmn => Stomach_ppi + Stomach_fad in the cytosol. Stomach_FMNAT, encoded by FLAD1 or FLAD1.
- Stomach_fad + Stomach_pro_L => Stomach_h + Stomach_fadh2 + Stomach_1pyr5c in the cytosol. Stomach_PROD2, encoded by PRODH.
- Stomach_h + Stomach_4ppcys => Stomach_co2 + Stomach_pan4p in the cytosol. Stomach_PPCDC, encoded by PPCDC.
- Stomach_h2o + Stomach_pan4p => Stomach_pi + Stomach_ptth in the cytosol. Stomach_PAN4PP, no gene assigned.
- Stomach_h2o + Stomach_pail35p_hs <=> Stomach_pi + Stomach_pail5p_hs in the cytosol. Stomach_RE3269C, encoded by MTMR3 or MTMR3 or MTMR3 or MTMR2.
- Stomach_atp + Stomach_pail5p_hs => Stomach_h + Stomach_adp + Stomach_pail35p_hs in the cytosol. Stomach_PI5P3K, encoded by (PIK3R1 and PIK3CB) or (PIK3R5 and PIK3CG) or (PIK3R1 and PIK3CA) or (PIK3CD and PIK3R1) or (PIK3C2B) or (PIK3C2A) or (PIK3CD and PIK3R2) or (PIK3R1 and PIK3CD) or (PIK3R2 and PIK3CB) or (PIK3CA and PIK3R1) or (PIK3C2G) or (PIK3CA and PIK3R3) or (PIK3CB and PIK3R1) or (HCST and PIK3CG) or (PIK3CB and PIK3R3) or (PIK3CD and PIK3R1) or (PIK3R2 and PIK3CA) or (PIK3C3) or (PIK3CD and PIK3R3) or (PIK3CB and PIK3R1) or (PIK3CA and PIK3R1).
- Stomach_h + Stomach_atp + Stomach_pan4p => Stomach_ppi + Stomach_dpcoa in the cytosol. Stomach_PTPAT, no gene assigned.
- Stomach_atp + Stomach_dpcoa => Stomach_h + Stomach_adp + Stomach_coa in the cytosol. Stomach_DPCOAK, encoded by COASY.
- 2 Stomach_h + 2 Stomach_o2s => Stomach_o2 + Stomach_h2o2 in the cytosol. Stomach_SPODM, encoded by SOD3.
- Stomach_o2 + Stomach_arachd => Stomach_15HPET in the cytosol. Stomach_ALOX15, encoded by ALOX15B or ALOX15.
- Stomach_15HPET <=> Stomach_CE7172 in the cytosol. Stomach_RE3036C, encoded by ALOX12.
- Stomach_o2 + 2 Stomach_CE7172 => 2 Stomach_C06315 in the cytosol. Stomach_RE3044C, no gene assigned.
- Stomach_o2 + Stomach_arachd => Stomach_5HPET in the cytosol. Stomach_ALOX5, encoded by ALOX5.
- Stomach_5HPET => Stomach_h2o + Stomach_leuktrA4 in the cytosol. Stomach_ALOX52, encoded by ALOX5.
- Stomach_h2o + Stomach_gluside_hs => Stomach_glc_D + Stomach_crm_hs in the cytosol. Stomach_GBA, encoded by GBA1 or GBA1 or GBA1 or GBA1 or GBA1.
- Stomach_pchol_hs + Stomach_crm_hs => Stomach_dag_hs + Stomach_sphmyln1825_hs in the cytosol. Stomach_SMS15, encoded by SGMS1 or SGMS2.
- Stomach_Rtotal3coa + Stomach_dag_hs => Stomach_coa + Stomach_tag_hs in the cytosol. Stomach_DGAT, encoded by DGAT1 or DGAT2.
- Stomach_h2o + Stomach_tag_hs => Stomach_h + Stomach_Rtotal3 + Stomach_dag_hs in the cytosol. Stomach_LPS, encoded by LPL or LIPC or CEL or PNPLA3.
- Stomach_h2o + Stomach_dag_hs => Stomach_h + Stomach_Rtotal + Stomach_mag_hs in the cytosol. Stomach_LPS2, encoded by LPL or CEL.
- 4 Stomach_h + Stomach_uppg3 => 4 Stomach_co2 + Stomach_cpppg3 in the cytosol. Stomach_UPPDC1, encoded by UROD.
- Stomach_h + Stomach_atp + Stomach_ppa => Stomach_ppi + Stomach_HC01668 in the cytosol. Stomach_r0318, encoded by ACSS3 or ACSS2 or ACSS1.
- Stomach_nad + Stomach_lac_L <=> Stomach_h + Stomach_pyr + Stomach_nadh in the cytosol. Stomach_LDH_L, encoded by LDHA or LDHB or LDHD.
- Stomach_nad + Stomach_mal_L <=> Stomach_h + Stomach_nadh + Stomach_oaa in the cytosol. Stomach_MDH, encoded by MDH2 or MDH1.
- Stomach_h + Stomach_orn => Stomach_co2 + Stomach_ptrc in the cytosol. Stomach_ORNDC, encoded by ODC1.
- Stomach_accoa + Stomach_ptrc => Stomach_h + Stomach_coa + Stomach_aprut in the cytosol. Stomach_PTRCAT1, encoded by SAT1 or SAT2.
- Stomach_nad + Stomach_5mthf <=> 2 Stomach_h + Stomach_nadh + Stomach_mlthf in the cytosol. Stomach_r0792, encoded by MTHFR.
- Stomach_h + Stomach_nadh + Stomach_2m3ovac <=> Stomach_nad + Stomach_2m3hvac in the cytosol. Stomach_2M3HVACc, no gene assigned.
- Stomach_nad + Stomach_sbt_D => Stomach_h + Stomach_nadh + Stomach_fru in the cytosol. Stomach_SBTD_D2, encoded by SORD.
- Stomach_itp + Stomach_fru => Stomach_h + Stomach_idp + Stomach_f6p in the cytosol. Stomach_r0357, encoded by HK1 or HK2 or HK3.
- Stomach_h + Stomach_nadh + Stomach_23dh1i56dio => Stomach_nad + Stomach_CE5665 in the cytosol. Stomach_NADQNOXR, encoded by NQO1.
- Stomach_h2o + 2 Stomach_nad + Stomach_udpg => 3 Stomach_h + 2 Stomach_nadh + Stomach_udpglcur in the cytosol. Stomach_UDPGD, encoded by UGDH.
- Stomach_h + Stomach_nadph + Stomach_7dhchsterol => Stomach_nadp + Stomach_chsterol in the cytosol. Stomach_HMR_1565, encoded by DHCR7.
- Stomach_Rtotalcoa + Stomach_chsterol => Stomach_coa + Stomach_xolest2_hs in the cytosol. Stomach_CHOLESACATc, encoded by SOAT2 or SOAT1.
- Stomach_h + Stomach_nadph + Stomach_M00979 => Stomach_nadp + Stomach_M01084 in the cytosol. Stomach_HMR_1769, encoded by AKR1D1.
- Stomach_h + Stomach_nadph + Stomach_M01084 => Stomach_nadp + Stomach_xol7ah3 in the cytosol. Stomach_HMR_1771, encoded by AKR1C4.
- Stomach_nad + Stomach_xol7ah3 <=> Stomach_h + Stomach_nadh + Stomach_xol7ah2al in the cytosol. Stomach_r0739, encoded by (ADH1A and ADH1B and ADH1C) or ADH6 or ADH7 or ADH5 or ADH4.
- Stomach_h + Stomach_nadph + Stomach_andrstandn => Stomach_nadp + Stomach_andrstrn in the cytosol. Stomach_HMR_2018, encoded by AKR1C2 or AKR1C1 or AKR1C3 or AKR1C4.
- Stomach_o2 + Stomach_h + Stomach_nadph + Stomach_stcoa => 2 Stomach_h2o + Stomach_nadp + Stomach_odecoa in the cytosol. Stomach_HMR_2294, encoded by SCD or SCD5 or FADS6.
- 7 Stomach_h2o + Stomach_glygn3 => 7 Stomach_glc_D + Stomach_Tyr_ggn in the cytosol. Stomach_GLPASE2, encoded by PYGB or PYGL or PYGM.
- Stomach_Tyr_ggn + 8 Stomach_udpg => 8 Stomach_h + 8 Stomach_udp + Stomach_ggn in the cytosol. Stomach_GGNG, encoded by (GYG2 and GYS2) or (GYS2 and GYG1) or (GYS1 and GYG1) or (GYG2 and GYS1).
- 3 Stomach_udpg + Stomach_ggn => 3 Stomach_h + 3 Stomach_udp + Stomach_glygn1 in the cytosol. Stomach_GLGNS1, encoded by (GYG2 and GYS1) or (GYS2 and GYG1) or (GYS1 and GYG1) or (GYG2 and GYS2).
- Stomach_glygn1 => Stomach_glygn2 in the cytosol. Stomach_GLBRAN, encoded by GBE1.
- 2 Stomach_o2 + Stomach_h + Stomach_nadph + Stomach_tmndnc => Stomach_h2o + Stomach_nadp + Stomach_CE7088 in the cytosol. Stomach_HMR_2581, encoded by PTGS2 or PTGS1 or TBCB.
- Stomach_CE7088 <=> Stomach_HC02213 in the cytosol. Stomach_RE3496C, no gene assigned.
- Stomach_h2o + Stomach_lpchol_hs => Stomach_h + Stomach_Rtotal + Stomach_g3pc in the cytosol. Stomach_LPASE, encoded by PLA2G4A or CLC or LGALS13.
- Stomach_h2o + Stomach_g3pc => Stomach_h + Stomach_chol + Stomach_glyc2p in the cytosol. Stomach_GPDDACHOL, encoded by GPCPD1.
- Stomach_atp + Stomach_chol => Stomach_h + Stomach_adp + Stomach_cholp in the cytosol. Stomach_CHOLK, encoded by CHKB or CHKA or CHKB or CHKA.
- Stomach_h + Stomach_nadph + Stomach_lald_L => Stomach_nadp + Stomach_12ppd_R in the cytosol. Stomach_HMR_3855, encoded by AKR1B1 or AKR1B10.
- Stomach_o2 + Stomach_h + Stomach_4hpro_LT => 2 Stomach_h2o + Stomach_1p3h5c in the cytosol. Stomach_HMR_4782, no gene assigned.
- Stomach_h2o + Stomach_mag_hs => Stomach_h + Stomach_Rtotal2 + Stomach_glyc in the cytosol. Stomach_LPS3, encoded by MGLL or MGLL.
- Stomach_h + Stomach_nadph + Stomach_mthgxl => Stomach_nadp + Stomach_lald_D in the cytosol. Stomach_HMR_8501, encoded by GRHPR.
- Stomach_h + Stomach_nadh + Stomach_34dhmald <=> Stomach_nad + Stomach_34dhoxpeg in the cytosol. Stomach_34DHOXPEGOX, encoded by ADH6 or ADH4 or (ADH1B and ADH1A) or ADH7 or (ADH1C and ADH1A) or ADH5 or ADHFE1 or (ADH1B and ADH1C).
- Stomach_h2o + Stomach_nad + Stomach_imp => Stomach_h + Stomach_nadh + Stomach_xmp in the cytosol. Stomach_IMPD, encoded by IMPDH1 or IMPDH2 or IMPDH1.
- 3 Stomach_h + 2 Stomach_nadph + Stomach_malcoa + Stomach_tdcoa => Stomach_h2o + 2 Stomach_nadp + Stomach_co2 + Stomach_coa + Stomach_pmtcoa in the cytosol. Stomach_FAS160COA, encoded by (FASN) or (FASN and ELOVL6) and (ELOVL5) and (ELOVL2).
- Stomach_h2o + Stomach_leuktrA4 => Stomach_leuktrB4 in the cytosol. Stomach_LTA4H, encoded by LTA4H.
- Stomach_h2o + Stomach_leuktrC4 <=> Stomach_gly + Stomach_leuktrF4 in the cytosol. Stomach_LTC4CP, no gene assigned.
- Stomach_gly + Stomach_arg_L <=> Stomach_orn + Stomach_gudac in the cytosol. Stomach_GLYAMDTRc, encoded by GATM.
- Stomach_h2o + Stomach_leuktrD4 <=> Stomach_gly + Stomach_leuktrE4 in the cytosol. Stomach_LTD4DP, no gene assigned.
- Stomach_atp + Stomach_gly + Stomach_pram => Stomach_h + Stomach_adp + Stomach_pi + Stomach_gar in the cytosol. Stomach_PRAGSr, encoded by GART or GART.
- Stomach_h + Stomach_nadph + Stomach_gdpddman => Stomach_nadp + Stomach_gdpfuc in the cytosol. Stomach_GFUCS, encoded by GFUS.
- Stomach_h + Stomach_3htmelys => Stomach_gly + Stomach_4tmeabut in the cytosol. Stomach_GHMT3, encoded by SHMT1 or SHMT1.
- Stomach_h2o + Stomach_nad + Stomach_4tmeabut => 2 Stomach_h + Stomach_nadh + Stomach_4tmeabutn in the cytosol. Stomach_TMABADH, encoded by ALDH9A1.
- Stomach_h + Stomach_nac + Stomach_r1p => Stomach_pi + Stomach_nicrns in the cytosol. Stomach_NP1, encoded by PNP.
- Stomach_atp + Stomach_nicrns => Stomach_h + Stomach_adp + Stomach_nicrnt in the cytosol. Stomach_NICRNS, no gene assigned.
- Stomach_h + Stomach_nadph + Stomach_glc_D => Stomach_nadp + Stomach_sbt_D in the cytosol. Stomach_SBTR, encoded by AKR7A2 or AKR1A1 or AKR1B1 or AKR1A1.
- Stomach_nad + Stomach_xylt <=> Stomach_h + Stomach_nadh + Stomach_xylu_D in the cytosol. Stomach_XYLTD_Dr, no gene assigned.
- Stomach_h2o + Stomach_nad + Stomach_xol7ah2al <=> 2 Stomach_h + Stomach_nadh + Stomach_dhcholestanate in the cytosol. Stomach_r0688, encoded by ALDH3A2 or ALDH2 or ALDH1B1 or ALDH9A1 or ALDH7A1.
- Stomach_h + Stomach_nadph + Stomach_dhbpt => Stomach_nadp + Stomach_thbpt in the cytosol. Stomach_r0398, encoded by QDPR.
- Stomach_o2 + Stomach_thbpt + Stomach_trp_L => Stomach_5htrp + Stomach_thbpt4acam in the cytosol. Stomach_TRPHYDRO2, encoded by TPH1 or TPH2.
- Stomach_thbpt4acam <=> Stomach_h2o + Stomach_CE2705 in the cytosol. Stomach_RE0830C, no gene assigned.
- Stomach_h2o + Stomach_o2 + Stomach_mma => Stomach_h2o2 + Stomach_nh4 + Stomach_fald in the cytosol. Stomach_MAOX, encoded by AOC3 or AOC1 or AOC2 or AOC2.
- Stomach_nh4 + Stomach_atp + Stomach_glu_L => Stomach_h + Stomach_adp + Stomach_pi + Stomach_gln_L in the cytosol. Stomach_GLNS, encoded by SLC1A5.
- Stomach_h2o + 2 Stomach_atp + Stomach_hco3 + Stomach_gln_L => 2 Stomach_h + 2 Stomach_adp + Stomach_pi + Stomach_glu_L + Stomach_cbp in the cytosol. Stomach_CBPS, encoded by CPS1 or CPS1.
- Stomach_h2o + Stomach_leuktrC4 <=> Stomach_glu_L + Stomach_leuktrD4 in the cytosol. Stomach_r0641, encoded by (GGT5 or GGT1 or GGTLC1 or GGT2P or LOC102724197 or GGT7 or GGT6) or ((GGT5 or GGT1 or GGTLC1 or GGT2P or LOC102724197 or GGT7 or GGT6) and GGTLC2).
- Stomach_akg + Stomach_Lkynr <=> Stomach_h2o + Stomach_glu_L + Stomach_kynate in the cytosol. Stomach_RE1233C, encoded by KYAT1.
- Stomach_akg + Stomach_leu_L <=> Stomach_glu_L + Stomach_4mop in the cytosol. Stomach_LEUTA, encoded by BCAT2.
- Stomach_akg + Stomach_val_L <=> Stomach_glu_L + Stomach_3mob in the cytosol. Stomach_VALTA, encoded by BCAT2.
- Stomach_akg + Stomach_phe_L <=> Stomach_glu_L + Stomach_phpyr in the cytosol. Stomach_PHETA1, encoded by TAT or GOT2.
- Stomach_akg + Stomach_asp_L <=> Stomach_glu_L + Stomach_oaa in the cytosol. Stomach_ASPTA, encoded by GOT2.
- Stomach_akg + Stomach_tyr_L <=> Stomach_glu_L + Stomach_34hpp in the cytosol. Stomach_TYRTA, encoded by TAT or GOT2.
- Stomach_h + Stomach_nadh + Stomach_34hpp => Stomach_nad + Stomach_34hpl in the cytosol. Stomach_HMR_6782, no gene assigned.
- Stomach_atp + Stomach_nad => Stomach_h + Stomach_adp + Stomach_nadp in the cytosol. Stomach_NADK, encoded by NADK.
- Stomach_o2 + Stomach_h + Stomach_nadph + Stomach_lnlccoa => 2 Stomach_h2o + Stomach_nadp + Stomach_lnlncgcoa in the cytosol. Stomach_HMR_2368, encoded by FADS2 or FADS1 or FADS3.
- Stomach_h2o + Stomach_oaa + Stomach_ppcoa => Stomach_h + Stomach_2mcit + Stomach_coa in the cytosol. Stomach_MCITS, no gene assigned.
- Stomach_h2o + Stomach_atp + Stomach_met_L => Stomach_pi + Stomach_amet + Stomach_ppi in the cytosol. Stomach_METAT, encoded by MAT1A or (MAT2B and MAT2A) or (MAT2B and MAT2A).
- Stomach_amet + Stomach_nrpphr => Stomach_h + Stomach_ahcys + Stomach_normete_L in the cytosol. Stomach_SALMCOM, encoded by COMT or COMTD1 or COMT.
- Stomach_amet + Stomach_thf => Stomach_ahcys + Stomach_5mthf in the cytosol. Stomach_HMR_3915, encoded by HNMT.
- Stomach_5mthf + Stomach_hcys_L => Stomach_h + Stomach_met_L + Stomach_thf in the cytosol. Stomach_METS, encoded by MTR.
- Stomach_ser_L + Stomach_thf <=> Stomach_h2o + Stomach_gly + Stomach_mlthf in the cytosol. Stomach_GHMT2r, encoded by SHMT2 or SHMT1.